filtered-Reactions.tbl (DriesClose/Validation-PaRMMoSaHN): L-citrulline biosynthesis
Organism: an organism or community that the file does not name
6 reactions and 7 genes.

reaction | equation | compartment | EC | gene rule | PMID
L-Glutamine amidohydrolase | H2O + L-Glutamine => L-Glutamate + NH3 | cytosol | 3.5.1.38, 3.5.1.2 | EABAIN_06415 and EABAIN_07905 | -
ATP:L-glutamate 5-phosphotransferase | ATP + L-Glutamate <=> ADP + L-Glutamyl 5-phosphate | cytosol | 2.7.2.11 | EABAIN_08670 | -
L-glutamate-5-semialdehyde:NADP+ 5-oxidoreductase (phosphorylating) | H+ + NADPH + L-Glutamyl 5-phosphate => Phosphate + NADP + L-Glutamate5-semialdehyde | cytosol | 1.2.1.41 | EABAIN_08665 | -
Carbamoyl-phosphate:L-ornithine carbamoyltransferase | Carbamoylphosphate + Ornithine => Phosphate + H+ + Citrulline | cytosol | 2.1.3.3 | EABAIN_04330 or EABAIN_09205 or EABAIN_11300 | -
D-Glutamine amidohydrolase | H2O + D-Glutamine => NH3 + D-Glutamate | cytosol | 3.5.1.38, 3.5.1.2 | EABAIN_06415 and EABAIN_07905 | -
(S)-4-Amino-5-oxopentanoate:NADP+ 5-oxidoreductase | NADPH + L-Glutamyl 1-phosphate => Phosphate + NADP + L-Glutamate1-semialdehyde | cytosol | 1.2.1.41 | EABAIN_08665 | -